Metabolic pathways - Bordetella pertussis 18323 (part 6 of 7)
KEGG pathway bper01100
Organism: Bordetella pertussis 18323 (Prokaryotes > Bacteria > Betaproteobacteria > Bordetella)
The steps and any description are KEGG's general ones. This genome's genes are matched to them by orthology.

## Further reactions
L-Serine + Glyoxylate <=> Glycine + Hydroxypyruvate. L-Serine + Pyruvate <=> Hydroxypyruvate + L-Alanine (R00585, EC 2.6.1.51). Catalysed by alanine-glyoxylate transaminase / serine-glyoxylate transaminase / serine-pyruvate transaminase: BN118_3316.
Pyridoxine <=> Pyridoxine phosphate. ATP + Pyridoxine <=> ADP + Pyridoxine phosphate (R01909, EC 2.7.1.35). Catalysed by pyridoxine kinase: pdxK (BN118_1424).
D-Threonine <=> Glycine. D-Threonine <=> Glycine + Acetaldehyde (R08195, EC 4.1.2.42). Catalysed by D-threonine aldolase: BN118_0425.
L-Aspartate <=> D-Aspartate (R00491, EC 5.1.1.13). Catalysed by aspartate racemase: BN118_3216.
Pyruvate <=> (S)-Lactate. (S)-Lactate + 2 Ferricytochrome c <=> Pyruvate + 2 Ferrocytochrome c + 2 H+ (R00196, EC 1.1.2.3). Catalysed by L-lactate dehydrogenase (cytochrome): lldD (BN118_0619), lldD (BN118_1765).
Acetate <=> Acetyl-CoA. ATP + Acetate + CoA <=> ADP + Acetyl-CoA + Orthophosphate (R00229, EC 6.2.1.13). Catalysed by acetate---CoA ligase (ADP-forming): BN118_3281.
Acetate <=> Acetyl adenylate. ATP + Acetate <=> Diphosphate + Acetyl adenylate (R00316, EC 6.2.1.1). Catalysed by acetyl-CoA synthetase: BN118_2583, BN118_2615, BN118_3114.
Acetyl adenylate <=> Acetyl-CoA. Acetyl adenylate + CoA <=> AMP + Acetyl-CoA (R00236, EC 6.2.1.1). Catalysed by acetyl-CoA synthetase: BN118_2583, BN118_2615, BN118_3114.
Acetaldehyde <=> Acetate. Acetaldehyde + NAD+ + H2O <=> Acetate + NADH + H+ (R00710, EC 1.2.1.3). Catalysed by aldehyde dehydrogenase (NAD+): BN118_0437.
Acetaldehyde <=> Acetate. Acetaldehyde + NADP+ + H2O <=> Acetate + NADPH + H+ (R00711, EC 1.2.1.-). Catalysed by aldehyde dehydrogenase: acoD (BN118_1361).
Acetaldehyde <=> Phosphonoacetaldehyde. Phosphonoacetaldehyde + H2O <=> Acetaldehyde + Orthophosphate (R00747, EC 3.11.1.1). Catalysed by phosphonoacetaldehyde hydrolase: BN118_0793.
Pyruvate <=> (R)-Lactate. (R)-Lactate + 2 Ferricytochrome c <=> Pyruvate + 2 Ferrocytochrome c + 2 H+ (R00197, EC 1.1.2.4). Catalysed by D-lactate dehydrogenase (cytochrome): BN118_2908.
Pyruvate <=> Acetyl-CoA. Pyruvate + CoA + NAD+ <=> Acetyl-CoA + CO2 + NADH + H+ (R00209, EC 1.2.1.104). Catalysed by pyruvate dehydrogenase E1 component: aceE (BN118_1332), aceE (BN118_1551); dihydrolipoyl dehydrogenase: lpdA, odhL, BN118_2131; pyruvate dehydrogenase E2 component (dihydrolipoyllysine-residue acetyltransferase): aceF (BN118_1333).
Pyruvate <=> (R)-Lactate. (R)-Lactate + NAD+ <=> Pyruvate + NADH + H+ (R00704, EC 1.1.1.28). Catalysed by D-lactate dehydrogenase (quinone): dld (BN118_3302).
Pyruvate <=> L-Cysteine. L-Cysteine + H2O <=> Hydrogen sulfide + Pyruvate + Ammonia (R00782, EC 4.4.1.13). Catalysed by cysteine-S-conjugate beta-lyase: metC.
L-Cystine <=> Thiocysteine. L-Cystine + H2O <=> Pyruvate + Ammonia + Thiocysteine (R02408, EC 4.4.1.13). Catalysed by cysteine-S-conjugate beta-lyase: metC.
L-Cysteate <=> 3-Sulfopyruvate. L-Cysteate + 2-Oxoglutarate <=> 3-Sulfopyruvate + L-Glutamate (R02433, EC 2.6.1.1). Catalysed by aspartate aminotransferase: aspC.
Pyruvate <=> D-Alanine. D-Alanine + 2-Oxoglutarate <=> Pyruvate + D-Glutamate (R01148, EC 2.6.1.21). Catalysed by D-alanine transaminase: BN118_0175, BN118_0315.
D-Alanine <=> D-Alanyl-D-alanine. ATP + 2 D-Alanine <=> ADP + Orthophosphate + D-Alanyl-D-alanine (R01150, EC 6.3.2.4). Catalysed by D-alanine-D-alanine ligase: ddlB (BN118_3143).
D-Alanine <=> O-D-Alanyl-poly(ribitol phosphate). ATP + D-Alanine + Poly(ribitol phosphate) <=> AMP + Diphosphate + O-D-Alanyl-poly(ribitol phosphate) (R02718, EC 6.1.1.13). Catalysed by D-alanine--poly(phosphoribitol) ligase subunit 1: dltA (BN118_2840); D-alanine--poly(phosphoribitol) ligase subunit 2: BN118_2844.
Pyruvate <=> D-Alanine. D-Amino acid + Pyruvate <=> 2-Oxo acid + D-Alanine (R01344, EC 2.6.1.21). Catalysed by D-alanine transaminase: BN118_0175, BN118_0315.
Pyruvate <=> Mercaptopyruvate. Mercaptopyruvate + Thioredoxin <=> Hydrogen sulfide + Pyruvate + Thioredoxin disulfide (R03105, EC 2.8.1.2). Catalysed by thiosulfate/3-mercaptopyruvate sulfurtransferase: BN118_0788.
3-Sulfinylpyruvate <=> 3-Sulfino-L-alanine. 3-Sulfino-L-alanine + 2-Oxoglutarate <=> 3-Sulfinylpyruvate + L-Glutamate (R02619, EC 2.6.1.1). Catalysed by aspartate aminotransferase: aspC.
L-Cysteine + [Enzyme]-cysteine <=> [Enzyme]-S-sulfanylcysteine. [Enzyme]-cysteine + L-Cysteine <=> [Enzyme]-S-sulfanylcysteine + L-Alanine (R07460, EC 2.8.1.7). Catalysed by cysteine desulfurase: iscS (BN118_1662).
Taurine <=> Sulfoacetaldehyde. Taurine + Pyruvate <=> Sulfoacetaldehyde + L-Alanine (R05652, EC 2.6.1.77). Catalysed by taurine-pyruvate aminotransferase: BN118_0083.
Pyruvate <=> (R)-Lactate. (R)-Lactate + Quinone <=> Pyruvate + Hydroquinone (R11591, EC 1.1.5.12). Catalysed by D-lactate dehydrogenase (quinone): dld.
Mercaptopyruvate <=> L-Cysteine. L-Cysteine + 2-Oxoglutarate <=> Mercaptopyruvate + Glutamate (R00896, EC 2.6.1.1). Catalysed by aspartate aminotransferase: aspC.
Phosphoenolpyruvate <=> Pyruvate. Nucleoside triphosphate + Pyruvate <=> NDP + Phosphoenolpyruvate (R02320, EC 2.7.1.40). Catalysed by pyruvate kinase: pykA.
Oxaloacetate <=> Pyruvate. Oxaloacetate + 2 Sodium cation <=> Pyruvate + CO2 + 2 Sodium cation (R12212, EC 7.2.4.2). Catalysed by oxaloacetate decarboxylase (Na+ extruding) subunit alpha: BN118_1464.
2-Oxoglutarate <=> Succinyl-CoA. 2-Oxoglutarate + CoA + NAD+ <=> Succinyl-CoA + CO2 + NADH + H+ (R08549, EC 1.2.1.105). Catalysed by 2-oxoglutarate dehydrogenase E1 component: odhA; dihydrolipoyl dehydrogenase: lpdA, odhL, BN118_2131; 2-oxoglutarate dehydrogenase E2 component (dihydrolipoamide succinyltransferase): odhB.
(3S)-Citramalyl-CoA <=> Itaconyl-CoA. (3S)-Citramalyl-CoA <=> Itaconyl-CoA + H2O (R02491, EC 4.2.1.56). Catalysed by itaconyl-CoA hydratase: BN118_0287.
2-Methylpropanoyl-CoA <=> 2-Methylprop-2-enoyl-CoA. 2-Methylpropanoyl-CoA + Acceptor <=> 2-Methylprop-2-enoyl-CoA + Reduced acceptor (R02661, EC 1.3.8.7). Catalysed by acyl-CoA dehydrogenase: BN118_3436.
2-Methylprop-2-enoyl-CoA <=> (S)-3-Hydroxyisobutyryl-CoA. 2-Methylprop-2-enoyl-CoA + H2O <=> (S)-3-Hydroxyisobutyryl-CoA (R04224, EC 4.2.1.17). Catalysed by enoyl-CoA hydratase: BN118_0354; 3-hydroxyacyl-CoA dehydrogenase / enoyl-CoA hydratase / 3-hydroxybutyryl-CoA epimerase: BN118_0972.
(S)-3-Hydroxyisobutyrate <=> (S)-Methylmalonate semialdehyde. (S)-3-Hydroxyisobutyrate + NAD+ <=> (S)-Methylmalonate semialdehyde + NADH + H+ (R05066, EC 1.1.1.31). Catalysed by 3-hydroxyisobutyrate dehydrogenase: mmsB (BN118_1104).
(S)-Methylmalonate semialdehyde <=> Propanoyl-CoA. (S)-Methylmalonate semialdehyde + CoA + NAD+ <=> Propanoyl-CoA + CO2 + NADH + H+ (R00935, EC 1.2.1.27). Catalysed by malonate-semialdehyde dehydrogenase (acetylating) / methylmalonate-semialdehyde dehydrogenase: BN118_1806, BN118_2624, mmsA.
(S)-Methylmalonate semialdehyde <=> Methylmalonate. (S)-Methylmalonate semialdehyde + NAD+ + H2O <=> Methylmalonate + NADH + H+ (R03869, EC 1.2.1.3). Catalysed by aldehyde dehydrogenase (NAD+): BN118_0437.
(S)-Methylmalonate semialdehyde <=> L-3-Aminoisobutanoate. L-Alanine + (S)-Methylmalonate semialdehyde <=> Pyruvate + L-3-Aminoisobutanoate (R04187, EC 2.6.1.18). Catalysed by beta-alanine--pyruvate transaminase: BN118_2822.
(S)-Methylmalonate semialdehyde <=> L-3-Aminoisobutanoate. L-3-Aminoisobutanoate + 2-Oxoglutarate <=> (S)-Methylmalonate semialdehyde + L-Glutamate (R04188, EC 2.6.1.22). Catalysed by 4-aminobutyrate aminotransferase / (S)-3-amino-2-methylpropionate transaminase / 5-aminovalerate transaminase: BN118_0770.
D-Phenylalanine <=> Phenylpyruvate. D-Phenylalanine + H2O + Quinone <=> Phenylpyruvate + Ammonia + Hydroquinone (R01374, EC 1.4.5.1). Catalysed by D-amino-acid dehydrogenase: BN118_1242, dadA (BN118_1679), dadA3 (BN118_2187), dadA (BN118_2445), BN118_3131.
Phenylpyruvate <=> 2-Hydroxyphenylacetate. Phenylpyruvate + Oxygen <=> 2-Hydroxyphenylacetate + CO2 (R01372, EC 1.13.11.27). Catalysed by 4-hydroxyphenylpyruvate dioxygenase: bllY.
D-Phenylalanine <=> Phenylpyruvate. D-Phenylalanine + 2-Oxoglutarate <=> Phenylpyruvate + D-Glutamate (R01582, EC 2.6.1.21). Catalysed by D-alanine transaminase: BN118_0175, BN118_0315.
2-Phenylacetamide <=> Phenylacetic acid. 2-Phenylacetamide + H2O <=> Phenylacetic acid + Ammonia (R02540, EC 3.5.1.4). Catalysed by amidase: BN118_0082, BN118_0616, BN118_1405, BN118_2222.
3-Fumarylpyruvate <=> Fumarate + Pyruvate. 3-Fumarylpyruvate + H2O <=> Fumarate + Pyruvate (R01085, EC 3.7.1.20). Catalysed by fumarylpyruvate hydrolase: BN118_1948.
Itaconate <=> Itaconyl-CoA. ATP + Itaconate + CoA <=> ADP + Orthophosphate + Itaconyl-CoA (R02404, EC 6.2.1.5). Catalysed by succinyl-CoA synthetase alpha subunit: sucD; succinyl-CoA synthetase beta subunit: sucC.
GTP <=> Guanosine 3'-diphosphate 5'-triphosphate. ATP + GTP <=> AMP + Guanosine 3'-diphosphate 5'-triphosphate (R00429, EC 2.7.6.5). Catalysed by GTP pyrophosphokinase: relA (BN118_2672); GTP diphosphokinase / guanosine-3',5'-bis(diphosphate) 3'-diphosphatase: spoT (BN118_1844).
Guanosine 3'-diphosphate 5'-triphosphate <=> Guanosine 3',5'-bis(diphosphate). Guanosine 3'-diphosphate 5'-triphosphate + H2O <=> Guanosine 3',5'-bis(diphosphate) + Orthophosphate (R03409, EC 3.6.1.11, 3.6.1.40). Catalysed by exopolyphosphatase / guanosine-5'-triphosphate,3'-diphosphate pyrophosphatase: ppx (BN118_1489).
Guanosine 3',5'-bis(diphosphate) <=> GDP. Guanosine 3',5'-bis(diphosphate) + H2O <=> GDP + Diphosphate (R00336, EC 3.1.7.2). Catalysed by GTP diphosphokinase / guanosine-3',5'-bis(diphosphate) 3'-diphosphatase: spoT.
GDP <=> GTP. GTP + Pyruvate <=> GDP + Phosphoenolpyruvate (R00430, EC 2.7.1.40). Catalysed by pyruvate kinase: pykA.
Xanthosine 5'-phosphate <=> Xanthosine. Xanthosine 5'-phosphate + H2O <=> Xanthosine + Orthophosphate (R02719, EC 3.1.3.5). Catalysed by 5'-nucleotidase: BN118_0415; 5'/3'-nucleotidase: surE.
dGTP <=> dGMP. dGTP + H2O <=> dGMP + Diphosphate (R01855, EC 3.6.1.-). Catalysed by XTP/dITP diphosphohydrolase: BN118_1827.
dGTP <=> Deoxyguanosine. dGTP + H2O <=> Deoxyguanosine + Triphosphate (R01856, EC 3.1.5.1). Catalysed by dGTPase: BN118_2967.
Deoxyguanosine <=> dGMP. dGMP + H2O <=> Deoxyguanosine + Orthophosphate (R01968, EC 3.1.3.5). Catalysed by 5'-nucleotidase: BN118_0415; 5'/3'-nucleotidase: surE.
Dihydrofolate <=> Folate. Dihydrofolate + NAD+ <=> Folate + NADH + H+ (R02235, EC 1.5.1.3). Catalysed by dihydrofolate reductase: folA.
Folate <=> Tetrahydrofolate. Tetrahydrofolate + 2 NAD+ <=> Folate + 2 NADH + 2 H+ (R00937, EC 1.5.1.3). Catalysed by dihydrofolate reductase: folA.
Tetrahydrofolate <=> 10-Formyltetrahydrofolate. 10-Formyltetrahydrofolate + H2O <=> Formate + Tetrahydrofolate (R00944, EC 3.5.1.10). Catalysed by formyltetrahydrofolate deformylase: purU (BN118_1512), BN118_3631.
Folinic acid <=> 5,10-Methenyltetrahydrofolate. ATP + Folinic acid + H+ <=> ADP + Orthophosphate + 5,10-Methenyltetrahydrofolate (R02301, EC 6.3.3.2). Catalysed by 5-formyltetrahydrofolate cyclo-ligase: BN118_3181.
Tetrahydrofolate <=> 10-Formyltetrahydrofolate. L-Methionyl-tRNA + 10-Formyltetrahydrofolate <=> Tetrahydrofolate + N-Formylmethionyl-tRNA (R03940, EC 2.1.2.9). Catalysed by methionyl-tRNA formyltransferase: fmt (BN118_3513).
Tetrahydrofolate <=> 5,10-Methenyltetrahydrofolate. 5'-Phosphoribosylglycinamide + 5,10-Methenyltetrahydrofolate + H2O <=> 5'-Phosphoribosyl-N-formylglycinamide + Tetrahydrofolate (R04326, EC 2.1.2.2). Catalysed by phosphoribosylglycinamide formyltransferase 1: purN.
Folate <=> Tetrahydrofolate. Tetrahydrofolate + 2 NADP+ <=> Folate + 2 NADPH + 2 H+ (R00940, EC 1.5.1.3). Catalysed by dihydrofolate reductase: folA.
Dihydrofolate <=> Folate. Dihydrofolate + NADP+ <=> Folate + NADPH + H+ (R02236, EC 1.5.1.3). Catalysed by dihydrofolate reductase: folA.
L-Methionine <=> Methanethiol. O-Acetyl-L-homoserine + Methanethiol <=> L-Methionine + Acetate (R00651, EC 2.5.1.49). Catalysed by O-acetylhomoserine (thiol)-lyase: BN118_2731.
Thiosulfate <=> Sulfite. Thiosulfate + Cyanide ion <=> Sulfite + Thiocyanate (R01931, EC 2.8.1.1). Catalysed by thiosulfate/3-mercaptopyruvate sulfurtransferase: BN118_0788.
P1,P4-Bis(5'-adenosyl)tetraphosphate <=> ADP. P1,P4-Bis(5'-adenosyl)tetraphosphate + H2O <=> 2 ADP (R00125, EC 3.6.1.41). Catalysed by bis(5'-nucleosyl)-tetraphosphatase (symmetrical): apaH (BN118_0323).
AMP <=> Adenosine. ATP + Adenosine <=> ADP + AMP (R00185, EC 2.7.1.20). Catalysed by adenosine kinase: BN118_2846.
Adenosine <=> Adenine. Adenosine + Orthophosphate <=> Adenine + alpha-D-Ribose 1-phosphate (R01561, EC 2.4.2.1). Catalysed by purine-nucleoside/S-methyl-5'-thioadenosine phosphorylase / adenosine deaminase: BN118_1578.
AMP <=> Adenine. AMP + Diphosphate <=> Adenine + 5-Phospho-alpha-D-ribose 1-diphosphate (R00190, EC 2.4.2.7). Catalysed by adenine phosphoribosyltransferase: apt (BN118_0546).
3',5'-Cyclic AMP <=> AMP. 3',5'-Cyclic AMP + H2O <=> AMP (R00191, EC 3.1.4.53). Catalysed by 3',5'-cyclic-AMP phosphodiesterase: BN118_3238, BN118_3545.
dATP <=> dADP. dATP + Pyruvate <=> dADP + Phosphoenolpyruvate (R01138, EC 2.7.1.40). Catalysed by pyruvate kinase: pykA.
dADP <=> dAMP. ATP + dAMP <=> ADP + dADP (R01547, EC 2.7.4.3). Catalysed by adenylate kinase: adK.
dAMP <=> Deoxyadenosine. dAMP + H2O <=> Deoxyadenosine + Orthophosphate (R02088, EC 3.1.3.5). Catalysed by 5'-nucleotidase: BN118_0415; 5'/3'-nucleotidase: surE.
Methanesulfonic acid <=> Sulfite. Methanesulfonic acid + NADH + H+ + Oxygen <=> Formaldehyde + NAD+ + Sulfite + H2O (R09513, EC 1.14.13.111). Catalysed by toluene monooxygenase electron transfer component: BN118_3398.
L-Methionine <=> L-Methionine S-oxide. L-Methionine + Thioredoxin disulfide + H2O <=> L-Methionine S-oxide + Thioredoxin (R02025, EC 1.8.4.14). Catalysed by L-methionine (R)-S-oxide reductase: BN118_2937.
Cob(I)yrinate a,c diamide <=> Adenosyl cobyrinate a,c diamide. Cob(I)yrinate a,c diamide + ATP <=> Adenosyl cobyrinate a,c diamide + Triphosphate (R05220, EC 2.5.1.17). Catalysed by cob(I)alamin adenosyltransferase: BN118_3186.
1-(5'-Phosphoribosyl)-5-amino-4-imidazolecarboxamide <=> 5-Amino-4-imidazolecarboxyamide. 1-(5'-Phosphoribosyl)-5-amino-4-imidazolecarboxamide + Diphosphate <=> 5-Amino-4-imidazolecarboxyamide + 5-Phospho-alpha-D-ribose 1-diphosphate (R04378, EC 2.4.2.7). Catalysed by adenine phosphoribosyltransferase: apt.
Dimethylallyl diphosphate <=> tRNA containing 6-isopentenyladenosine. Dimethylallyl diphosphate + tRNA adenine <=> Diphosphate + tRNA containing 6-isopentenyladenosine (R01122, EC 2.5.1.75). Catalysed by tRNA dimethylallyltransferase: miaA (BN118_0577).
D-Fructose 1-phosphate <=> Glycerone phosphate. D-Fructose 1-phosphate <=> Glycerone phosphate + D-Glyceraldehyde (R02568, EC 4.1.2.13). Catalysed by fructose-bisphosphate aldolase, class II: cbbA.
D-Mannose <=> D-Mannose 6-phosphate. Protein N(pi)-phospho-L-histidine + D-Mannose <=> Protein histidine + D-Mannose 6-phosphate (R02630, EC 2.7.1.191). Catalysed by mannose PTS system EIIA component: BN118_1158.
CTP <=> CMP. CTP + H2O <=> CMP + Diphosphate (R00515, EC 3.6.1.-). Catalysed by nucleoside triphosphate pyrophosphatase: BN118_0754.
CMP <=> Cytidine. CMP + H2O <=> Cytidine + Orthophosphate (R00511, EC 3.1.3.5). Catalysed by 5'-nucleotidase: BN118_0415; 5'/3'-nucleotidase: surE.
CDP <=> CMP. ATP + CMP <=> ADP + CDP (R00512, EC 2.7.4.25). Catalysed by CMP/dCMP kinase: cmk (BN118_1288).
dCTP <=> dUTP. dCTP + H2O <=> dUTP + Ammonia (R02325, EC 3.5.4.13). Catalysed by dCTP deaminase: dcd (BN118_3716).
dUDP <=> dUMP. ATP + dUMP <=> ADP + dUDP (R02098, EC 2.7.4.9). Catalysed by dTMP kinase: tmk.
D-Lysine <=> 6-Amino-2-oxohexanoate. D-Lysine + 2-Oxo acid <=> 6-Amino-2-oxohexanoate + D-Amino acid (R02851, EC 2.6.1.21). Catalysed by D-alanine transaminase: BN118_0175, BN118_0315.
L-Serine <=> Dehydroalanine. L-Serine <=> Dehydroalanine + H2O (R00590, EC 4.3.1.17). Catalysed by L-serine dehydratase: sdaA.
L-Serine <=> 5,10-Methylenetetrahydromethanopterin. L-Serine + 5,6,7,8-Tetrahydromethanopterin <=> 5,10-Methylenetetrahydromethanopterin + Glycine + H2O (R09099, EC 2.1.2.1). Catalysed by glycine hydroxymethyltransferase: glyA.
N-Acetyl-D-glucosamine <=> N-Acetyl-alpha-D-glucosamine 1-phosphate. N-Acetyl-D-glucosamine + ATP <=> N-Acetyl-alpha-D-glucosamine 1-phosphate + ADP (R08968, EC 2.7.1.162, 2.7.1.-). Catalysed by N-acetylmuramate 1-kinase: BN118_0090.
Chitobiose <=> N-Acetyl-D-glucosamine. Chitobiose + H2O <=> 2 N-Acetyl-D-glucosamine (R00022, EC 3.2.1.52). Catalysed by beta-N-acetylhexosaminidase: nagZ (BN118_2049).
Uroporphyrinogen I <=> Coproporphyrinogen I. Uroporphyrinogen I <=> Coproporphyrinogen I + 4 CO2 (R04972, EC 4.1.1.37). Catalysed by uroporphyrinogen decarboxylase: hemE.
Heme <=> Heme O. Heme + H2O + trans,trans-Farnesyl diphosphate <=> Heme O + Diphosphate (R07411, EC 2.5.1.141). Catalysed by heme o synthase: BN118_3533.
Heme O <=> Heme A. Heme O + H2O + 2 Acceptor <=> Heme A + 2 Reduced acceptor (R07412, EC 1.17.99.9). Catalysed by heme a synthase: BN118_3534.
Hydroxyproline <=> L-1-Pyrroline-3-hydroxy-5-carboxylate. Hydroxyproline + NAD+ <=> L-1-Pyrroline-3-hydroxy-5-carboxylate + NADH + H+ (R03291, EC 1.5.1.2). Catalysed by pyrroline-5-carboxylate reductase: proC.
Hydroxyproline <=> L-1-Pyrroline-3-hydroxy-5-carboxylate. Hydroxyproline + NADP+ <=> L-1-Pyrroline-3-hydroxy-5-carboxylate + NADPH + H+ (R03293, EC 1.5.1.2). Catalysed by pyrroline-5-carboxylate reductase: proC.
alpha-D-Ribose 1-phosphate <=> D-Ribose 5-phosphate (R01057, EC 5.4.2.2). Catalysed by phosphomannomutase / phosphoglucomutase: pgm.
UMP <=> UTP. UTP + H2O <=> UMP + Diphosphate (R00662, EC 3.6.1.-). Catalysed by nucleoside triphosphate pyrophosphatase: BN118_0754.
UMP <=> Uridine. UMP + H2O <=> Uridine + Orthophosphate (R00963, EC 3.1.3.5). Catalysed by 5'-nucleotidase: BN118_0415; 5'/3'-nucleotidase: surE.
UMP <=> Uracil. UMP + Diphosphate <=> Uracil + 5-Phospho-alpha-D-ribose 1-diphosphate (R00966, EC 2.4.2.9). Catalysed by uracil phosphoribosyltransferase: uraP (BN118_2493).
Thiamin diphosphate <=> Thiamin monophosphate. Thiamin diphosphate + H2O <=> Thiamin monophosphate + Orthophosphate (R00615, EC 3.6.1.-). Catalysed by ribosome biogenesis GTPase / thiamine phosphate phosphatase: BN118_2337.
Thiamin diphosphate <=> Thiamin triphosphate. Thiamin diphosphate + ADP <=> Thiamin triphosphate + AMP (R11319, EC 2.7.4.3). Catalysed by adenylate kinase: adK.
1-Phosphatidyl-D-myo-inositol <=> Inositol 1-phosphate. 1-Phosphatidyl-D-myo-inositol + H2O <=> Inositol 1-phosphate + 1,2-Diacyl-sn-glycerol (R03332, EC 3.1.4.3). Catalysed by phospholipase C: BN118_2262.
Inositol 1-phosphate <=> myo-Inositol. Inositol 1-phosphate + H2O <=> myo-Inositol + Orthophosphate (R01185, EC 3.1.3.25). Catalysed by myo-inositol-1(or 4)-monophosphatase: suhB, BN118_3039.
2-Polyprenyl-6-methoxyphenol <=> 2-Polyprenyl-6-methoxy-1,4-benzoquinone. 2-Polyprenyl-6-methoxyphenol + Oxygen <=> 2-Polyprenyl-6-methoxy-1,4-benzoquinone + H2O (R08773, EC 1.14.13.-). Catalysed by 2-octaprenyl-6-methoxyphenol hydroxylase: BN118_3676.
2-Polyprenyl-6-methoxy-1,4-benzoquinone <=> 2-Polyprenyl-3-methyl-6-methoxy-1,4-benzoquinone. 2-Polyprenyl-6-methoxy-1,4-benzoquinone + S-Adenosyl-L-methionine <=> 2-Polyprenyl-3-methyl-6-methoxy-1,4-benzoquinone + S-Adenosyl-L-homocysteine (R08774). Catalysed by demethylmenaquinone methyltransferase / 2-methoxy-6-polyprenyl-1,4-benzoquinol methylase: ubiE.
2-Polyprenyl-3-methyl-6-methoxy-1,4-benzoquinone <=> 2-Polyprenyl-3-methyl-5-hydroxy-6-methoxy-1,4-benzoquinone. 2-Polyprenyl-3-methyl-6-methoxy-1,4-benzoquinone + Reduced acceptor + Oxygen <=> 2-Polyprenyl-3-methyl-5-hydroxy-6-methoxy-1,4-benzoquinone + Acceptor + H2O (R08775, EC 1.14.13.-). Catalysed by 3-demethoxyubiquinol 3-hydroxylase: BN118_2817.
Links Ubiquinol and Ubiquinone. 2 Ubiquinol + Oxygen + 4 H+ <=> 2 Ubiquinone + 2 H2O + 4 H+ (R11325, EC 7.1.1.7). Catalysed by cytochrome bd ubiquinol oxidase subunit I: cydA (BN118_0551), BN118_3661; cytochrome bd ubiquinol oxidase subunit II: cydB (BN118_0550).
Links Ubiquinol and Ubiquinone. 2 Ubiquinol + Oxygen + 8 H+ <=> 2 Ubiquinone + 2 H2O + 8 H+ (R11335, EC 7.1.1.3). Catalysed by cytochrome o ubiquinol oxidase subunit I: BN118_0695.
Carboxynorspermidine <=> Norspermidine. Carboxynorspermidine <=> Norspermidine + CO2 (R09082, EC 4.1.1.96). Catalysed by carboxynorspermidine decarboxylase: nspC (BN118_0074).
meso-2,6-Diaminoheptanedioate <=> UDP-N-acetylmuramoyl-L-alanyl-gamma-D-glutamyl-meso-2,6-diaminopimelate. ATP + UDP-N-acetylmuramoyl-L-alanyl-D-glutamate + meso-2,6-Diaminoheptanedioate <=> ADP + Orthophosphate + UDP-N-acetylmuramoyl-L-alanyl-gamma-D-glutamyl-meso-2,6-diaminopimelate (R02788, EC 6.3.2.13). Catalysed by MurE/MurF fusion protein: murE (BN118_3149).
UDP-N-acetylmuramoyl-L-alanyl-gamma-D-glutamyl-meso-2,6-diaminopimelate <=> UDP-N-acetylmuramoyl-L-alanyl-D-glutamyl-6-carboxy-L-lysyl-D-alanyl-D-alanine. ATP + UDP-N-acetylmuramoyl-L-alanyl-gamma-D-glutamyl-meso-2,6-diaminopimelate + D-Alanyl-D-alanine <=> ADP + Orthophosphate + UDP-N-acetylmuramoyl-L-alanyl-D-glutamyl-6-carboxy-L-lysyl-D-alanyl-D-alanine (R04617, EC 6.3.2.10). Catalysed by MurE/MurF fusion protein: murE.
UDP-N-acetylmuramoyl-L-alanyl-D-glutamyl-6-carboxy-L-lysyl-D-alanyl-D-alanine <=> Undecaprenyl-diphospho-N-acetylmuramoyl-L-alanyl-D-glutamyl-meso-2,6-diaminopimeloyl-D-alanyl-D-alanine. UDP-N-acetylmuramoyl-L-alanyl-D-glutamyl-6-carboxy-L-lysyl-D-alanyl-D-alanine + di-trans,poly-cis-Undecaprenyl phosphate <=> UMP + Undecaprenyl-diphospho-N-acetylmuramoyl-L-alanyl-D-glutamyl-meso-2,6-diaminopimeloyl-D-alanyl-D-alanine (R05630, EC 2.7.8.13). Catalysed by phospho-N-acetylmuramoyl-pentapeptide-transferase: murX (BN118_3148).
Undecaprenyl-diphospho-N-acetylmuramoyl-L-alanyl-D-glutamyl-meso-2,6-diaminopimeloyl-D-alanyl-D-alanine <=> Undecaprenyl-diphospho-N-acetylmuramoyl-(N-acetylglucosamine)-L-alanyl-D-glutamyl-meso-2,6-diaminopimeloyl-D-alanyl-D-alanine. Undecaprenyl-diphospho-N-acetylmuramoyl-L-alanyl-D-glutamyl-meso-2,6-diaminopimeloyl-D-alanyl-D-alanine + UDP-N-acetyl-alpha-D-glucosamine <=> Undecaprenyl-diphospho-N-acetylmuramoyl-(N-acetylglucosamine)-L-alanyl-D-glutamyl-meso-2,6-diaminopimeloyl-D-alanyl-D-alanine + UDP (R05032, EC 2.4.1.227). Catalysed by UDP-N-acetylglucosamine--N-acetylmuramyl-(pentapeptide) pyrophosphoryl-undecaprenol N-acetylglucosamine transferase: murG (BN118_3145).
D-Glucuronolactone <=> D-Glucarate. D-Glucuronolactone + NAD+ + 2 H2O <=> D-Glucarate + NADH + H+ (R02957, EC 1.2.1.3). Catalysed by aldehyde dehydrogenase (NAD+): BN118_0437.
2,5-Dioxopentanoate <=> 2-Oxoglutarate. 2,5-Dioxopentanoate + NAD+ + H2O <=> 2-Oxoglutarate + NADH + H+ (R11768, EC 1.2.1.-). Catalysed by alpha-ketoglutaric semialdehyde dehydrogenase: BN118_0103, BN118_0557.
5-Dehydro-4-deoxy-D-glucarate <=> 2-Hydroxy-3-oxopropanoate. 5-Dehydro-4-deoxy-D-glucarate <=> Pyruvate + 2-Hydroxy-3-oxopropanoate (R02754, EC 4.1.2.20). Catalysed by 2-dehydro-3-deoxyglucarate aldolase: BN118_0662.
Indole-3-acetaldehyde <=> Indole-3-acetate. Indole-3-acetaldehyde + NAD+ + H2O <=> Indole-3-acetate + NADH + H+ (R02678, EC 1.2.1.3). Catalysed by aldehyde dehydrogenase (NAD+): BN118_0437.
(Indol-3-yl)acetamide <=> Indole-3-acetate. (Indol-3-yl)acetamide + H2O <=> Indole-3-acetate + Ammonia (R03096, EC 3.5.1.4). Catalysed by amidase: BN118_0082, BN118_0616, BN118_1405, BN118_2222.
4-Hydroxybenzoyl-CoA <=> 4-Hydroxybenzoate. 4-Hydroxybenzoyl-CoA + H2O <=> 4-Hydroxybenzoate + CoA (R01301, EC 3.1.2.23). Catalysed by 4-hydroxybenzoyl-CoA thioesterase: BN118_0335.
Phenylacetyl-CoA <=> Phenylacetic acid. Phenylacetyl-CoA + H2O <=> Phenylacetic acid + CoA (R09840, EC 3.1.2.-). Catalysed by acyl-CoA thioesterase: paaI (BN118_2325).
3-Oxoadipyl-CoA <=> 3-Oxoadipate. Succinyl-CoA + 3-Oxoadipate <=> Succinate + 3-Oxoadipyl-CoA (R02990, EC 2.8.3.6). Catalysed by 3-oxoadipate CoA-transferase, alpha subunit: catI (BN118_0393), pcaI (BN118_1651); 3-oxoadipate CoA-transferase, beta subunit: catJ (BN118_0392), pcaJ (BN118_1652).
L-Formylkynurenine <=> Formylanthranilate. L-Formylkynurenine + H2O <=> Formylanthranilate + L-Alanine (R03936, EC 3.7.1.3). Catalysed by kynureninase: BN118_3515.
Formylanthranilate <=> Anthranilate. Formylanthranilate + H2O <=> Formate + Anthranilate (R00988, EC 3.5.1.9). Catalysed by arylformamidase: BN118_1199.
Anthranilate <=> L-Kynurenine. L-Kynurenine + H2O <=> Anthranilate + L-Alanine (R00987, EC 3.7.1.3). Catalysed by kynureninase: BN118_3515.
3-Hydroxyanthranilate <=> Cinnavalininate. 2 3-Hydroxyanthranilate + 4 Oxygen <=> Cinnavalininate + 2 Superoxide + 2 Hydrogen peroxide + 2 H+ (R02670, EC 1.11.1.6). Catalysed by catalase: katA.
Nicotinate D-ribonucleotide <=> Nicotinate. Nicotinate D-ribonucleotide + Diphosphate + ADP + Orthophosphate <=> Nicotinate + 5-Phospho-alpha-D-ribose 1-diphosphate + ATP + H2O + H+ (R01724, EC 6.3.4.21). Catalysed by nicotinate phosphoribosyltransferase: pncB (BN118_2676).
Nicotinate <=> Nicotinamide. Nicotinamide + H2O <=> Nicotinate + Ammonia (R01268, EC 3.5.1.19). Catalysed by nicotinamidase/pyrazinamidase: BN118_2751.
Nicotinate D-ribonucleotide <=> Deamino-NAD+. Deamino-NAD+ + H2O <=> AMP + Nicotinate D-ribonucleotide (R03004, EC 3.6.1.22). Catalysed by NAD+ diphosphatase: nudC (BN118_0237).
Nicotinate D-ribonucleotide <=> Nicotinate D-ribonucleoside. Nicotinate D-ribonucleotide + H2O <=> Nicotinate D-ribonucleoside + Orthophosphate (R03346, EC 3.1.3.5). Catalysed by 5'-nucleotidase: BN118_0415; 5'/3'-nucleotidase: surE.
NAD+ <=> NADP+. ATP + NAD+ <=> ADP + NADP+ (R00104, EC 2.7.1.23). Catalysed by NAD+ kinase: ppnK (BN118_1521).
NAD+ <=> NADP+. NADPH + NAD+ + H+ <=> NADP+ + NADH + H+ (R13176, EC 7.1.1.1). Catalysed by proton-translocating NAD(P)+ transhydrogenase subunit alpha: pntaA (BN118_2899); proton-translocating NAD(P)+ transhydrogenase subunit beta: pntB (BN118_2901).
dGDP <=> dGTP. dGTP + Pyruvate <=> dGDP + Phosphoenolpyruvate (R01858, EC 2.7.1.40). Catalysed by pyruvate kinase: pykA.
dGDP <=> dGMP. ATP + dGMP <=> ADP + dGDP (R02090, EC 2.7.4.8). Catalysed by guanylate kinase: gmK.
dCDP <=> dCMP. ATP + dCMP <=> ADP + dCDP (R01665, EC 2.7.4.25). Catalysed by CMP/dCMP kinase: cmk.
L-Alanine <=> D-Alanine (R00401, EC 5.1.1.1). Catalysed by alanine racemase: alr (BN118_0840), dadX (BN118_1187).
Formate <=> CO2. Formate + NAD+ <=> H+ + CO2 + NADH (R00519, EC 1.17.1.9). Catalysed by formate dehydrogenase: BN118_1935; formate dehydrogenase major subunit: fdhA (BN118_1128); formate dehydrogenase subunit gamma: fdhC (BN118_1131).
4-Guanidinobutanamide <=> 4-Guanidinobutanoate. 4-Guanidinobutanamide + H2O <=> 4-Guanidinobutanoate + Ammonia (R03180, EC 3.5.1.4). Catalysed by amidase: BN118_0082, BN118_0616, BN118_1405, BN118_2222.
D-Arginine <=> 5-Guanidino-2-oxopentanoate. D-Arginine + 2-Oxo acid <=> 5-Guanidino-2-oxopentanoate + D-Amino acid (R02924, EC 2.6.1.21). Catalysed by D-alanine transaminase: BN118_0175, BN118_0315.
Indole <=> L-Tryptophan. L-Serine + Indole <=> L-Tryptophan + H2O (R00674, EC 4.2.1.20). Catalysed by tryptophan synthase alpha chain: trpA; tryptophan synthase beta chain: trpB.
Pyridoxal phosphate <=> Pyridoxamine phosphate. Pyridoxamine phosphate + H2O + Oxygen <=> Pyridoxal phosphate + Ammonia + Hydrogen peroxide (R00277, EC 1.4.3.5). Catalysed by pyridoxamine 5'-phosphate oxidase: pdxH.
Pyridoxamine phosphate <=> Pyridoxamine. ATP + Pyridoxamine <=> ADP + Pyridoxamine phosphate (R02493, EC 2.7.1.35). Catalysed by pyridoxine kinase: pdxK.
Androstenedione <=> Androsta-1,4-diene-3,17-dione. Androstenedione + Acceptor <=> Androsta-1,4-diene-3,17-dione + Reduced acceptor (R09884, EC 1.3.99.4). Catalysed by 3-oxosteroid 1-dehydrogenase: BN118_0892.
dTTP <=> dTMP. dTTP + H2O <=> dTMP + Diphosphate (R11323, EC 3.6.1.-). Catalysed by nucleoside triphosphate pyrophosphatase: BN118_0754.
Thymidine <=> dTMP. dTMP + H2O <=> Thymidine + Orthophosphate (R01569, EC 3.1.3.5). Catalysed by 5'-nucleotidase: BN118_0415; 5'/3'-nucleotidase: surE.
Toluene <=> 4-Cresol. Toluene + NADH + H+ + Oxygen <=> 4-Cresol + NAD+ + H2O (R05666, EC 1.14.13.236). Catalysed by toluene monooxygenase electron transfer component: BN118_3398.
7,8-Diaminononanoate <=> 8-Amino-7-(carboxyamino)nonanoate. 7,8-Diaminononanoate + CO2 <=> 8-Amino-7-(carboxyamino)nonanoate (R12933, EC 6.3.3.3). Catalysed by dethiobiotin synthetase: BN118_2023.
Pimeloyl-CoA <=> 6-Carboxyhex-2-enoyl-CoA. Pimeloyl-CoA + NAD+ <=> 6-Carboxyhex-2-enoyl-CoA + NADH + H+ (R05311, EC 1.3.1.62). Catalysed by pimeloyl-CoA dehydrogenase large subunit: BN118_3300; pimeloyl-CoA dehydrogenase small subunit: BN118_3301.
3-Hydroxypimeloyl-CoA <=> 3-Oxopimeloyl-CoA. 3-Hydroxypimeloyl-CoA + NAD+ <=> 3-Oxopimeloyl-CoA + NADH + H+ (R05305, EC 1.1.1.35). Catalysed by 3-hydroxyacyl-CoA dehydrogenase / enoyl-CoA hydratase / 3-hydroxybutyryl-CoA epimerase: BN118_0972; 3-hydroxyacyl-CoA dehydrogenase: BN118_0970, BN118_3284.
3-Oxopimeloyl-CoA <=> Glutaryl-CoA. 3-Oxopimeloyl-CoA + CoA <=> Glutaryl-CoA + Acetyl-CoA (R05586, EC 2.3.1.16). Catalysed by acetyl-CoA acyltransferase: BN118_2190, BN118_3285, BN118_0969.
Biotin <=> Biotinyl-5'-AMP. ATP + Biotin <=> Diphosphate + Biotinyl-5'-AMP (R01074, EC 6.3.4.15). Catalysed by BirA family transcriptional regulator, biotin operon repressor / biotin---[acetyl-CoA-carboxylase] ligase: birA (BN118_0167).
Biotinyl-5'-AMP <=> Holo-[carboxylase]. Biotinyl-5'-AMP + Apo-[carboxylase] <=> AMP + Holo-[carboxylase] (R05145, EC 6.3.4.15). Catalysed by BirA family transcriptional regulator, biotin operon repressor / biotin---[acetyl-CoA-carboxylase] ligase: birA.
Urea <=> HCO3-. Urea + 2 H2O <=> HCO3- + 2 Ammonia (R13420, EC 3.5.1.5). Catalysed by urease subunit alpha: ureC (BN118_0595); urease subunit beta: ureB (BN118_0596); urease subunit gamma: ureA (BN118_0598).
HCO3- <=> CO2. HCO3- + H+ <=> CO2 + H2O (R10092, EC 4.2.1.1). Catalysed by carbonic anhydrase: BN118_0148; carbonic anhydrase: BN118_2584.
4a-Hydroxytetrahydrobiopterin <=> Dihydrobiopterin. 4a-Hydroxytetrahydrobiopterin <=> Dihydrobiopterin + H2O (R04734, EC 4.2.1.96). Catalysed by 4a-hydroxytetrahydrobiopterin dehydratase: BN118_0087.
Tetrahydrobiopterin <=> 7,8-Dihydrobiopterin. Tetrahydrobiopterin + NADP+ <=> 7,8-Dihydrobiopterin + NADPH + H+ (R11765, EC 1.5.1.3). Catalysed by dihydrofolate reductase: folA.
O-Acetyl-L-serine <=> S-Sulfo-L-cysteine. O-Acetyl-L-serine + Thiosulfate <=> S-Sulfo-L-cysteine + Acetate (R03132, EC 2.5.1.144). Catalysed by S-sulfo-L-cysteine synthase (O-acetyl-L-serine-dependent): cysM (BN118_1297).
Galactosylceramide <=> Sulfatide. Sulfatide + H2O <=> Galactosylceramide + Sulfate (R04856, EC 3.1.6.1). Catalysed by arylsulfatase: BN118_1608.
